One subsystem of Sphingomonas_sp._SKA58_SEED_model (yw595/SEED), a genome-scale metabolic model of Sphingomonas sp. SKA58: 3 reactions and 6 genes.
The model file names no subsystems; reactions are grouped by the subsystem or pathway that their identifiers have in BiGG, VMH, KEGG or MetaCyc, so a group may be only a fragment of its pathway.

1. ATP:glycerol 3-phosphotransferase, EC 2.7.1.30
   ATP + Glycerol <-> ADP + Glycerol-3-phosphate  (cytosol)
   Genes: peg.2780

2. Glycerol:NAD+ oxidoreductase, EC 1.1.1.2
   NAD + Glycerol <-> NADH + H+ + D-Glyceraldehyde  (cytosol)
   Genes: peg.3585

3. D-Glyceraldehyde:NAD+ oxidoreductase, EC 1.2.1.3
   H2O + NAD + D-Glyceraldehyde <-> NADH + 2 H+ + Glycerate  (cytosol)
   Genes: (peg.3034) or (peg.3393) or (peg.768) or (peg.3586)

Subsystem: Glycerolipid metabolism